Cardiolipin Biosynthesis CL(22:5(4Z,7Z,10Z,13Z,16Z)/18:4(6Z,9Z,12Z,15Z)/16:1(9Z)/22:5(7Z,10Z,13Z,16Z,19Z)) (SMP0708362)

Organism: Rattus norvegicus
Category: Metabolite Pathway / Metabolic

Description:
Cardiolipin (CL) is an important component of the inner mitochondrial membrane where it constitutes about 20% of the total lipid composition. It is essential for the optimal function of numerous enzymes that are involved in mitochondrial energy metabolism (Wikipedia). Cardiolipin biosynthesis occurs mainly in the mitochondria, but there also exists an alternative synthesis route for CDP-diacylglycerol that takes place in the endoplasmic reticulum. This second route may supplement this pathway. All membrane-localized enzymes are coloured dark green in the image. First, dihydroxyacetone phosphate (or glycerone phosphate) from glycolysis is used by the cytosolic enzyme glycerol-3-phosphate dehydrogenase [NAD(+)] to synthesize sn-glycerol 3-phosphate. Second, the mitochondrial outer membrane enzyme glycerol-3-phosphate acyltransferase esterifies an acyl-group to the sn-1 position of sn-glycerol 3-phosphate to form 1-acyl-sn-glycerol 3-phosphate (lysophosphatidic acid or LPA). Third, the enzyme 1-acyl-sn-glycerol-3-phosphate acyltransferase converts LPA into phosphatidic acid (PA or 1,2-diacyl-sn-glycerol 3-phosphate) by esterifying an acyl-group to the sn-2 position of the glycerol backbone. PA is then transferred to the inner mitochondrial membrane to continue cardiolipin synthesis. Fourth, magnesium-dependent phosphatidate cytidylyltransferase catalyzes the conversion of PA into CDP-diacylglycerol. Fifth, CDP-diacylglycerol--glycerol-3-phosphate 3-phosphatidyltransferase synthesizes phosphatidylglycerophosphate (PGP). Sixth, phosphatidylglycerophosphatase and protein-tyrosine phosphatase dephosphorylates PGP to form phosphatidylglycerol (PG). Last, cardiolipin synthase catalyzes the synthesis of cardiolipin by transferring a phosphatidyl group from a second CDP-diacylglycerol to PG. It requires a divalent metal cation cofactor.

References:
PMID 15057822, PMID 22673903, PMID 15489334, PMID 15632090